Glutamate metabolism in an organism or community that the file does not name
Subsystem of YK0002 (franciscozorrilla/melanie_screen_GEMs), a genome-scale metabolic model of an organism or community that the file does not name. It holds 4 reactions and 4 genes.
The model file names no subsystems; reactions are grouped by the subsystem or pathway that their identifiers have in BiGG, VMH, KEGG or MetaCyc, so a group may be only a fragment of its pathway.

- ATP + L-Glutamate + Ammonium -> ADP + L-Glutamine + H+ + Phosphate in the cytosol. Glutamine synthetase (EC 6.3.1.2), encoded by NZ_CP030105_1_957.
- 2-Oxoglutarate + L-Glutamine + H+ + NADH -> 2 L-Glutamate + NAD+ in the cytosol. Glutamate synthase  NADH2 (EC 1.4.1.14), encoded by NZ_CP030105_1_2569.
- L-Glutamate + H+ -> 4-Aminobutanoate + CO2 in the cytosol. Glutamate Decarboxylase (EC 4.1.1.15), encoded by NZ_CP030105_1_2448.
- L-Glutamate + H2O + NADP+ <-> 2-Oxoglutarate + H+ + NADPH + Ammonium in the cytosol. Glutamate dehydrogenase (NADP) (EC 1.4.1.4), encoded by NZ_CP030105_1_598.